CoA synthesis in Clostridium difficile NAP07
Subsystem of AGORA 1.03 Clostridium difficile NAP07, a genome-scale metabolic model of Clostridium difficile NAP07. It holds 10 reactions and 9 genes.

1. acyl-carrier protein synthase (ACPS1), EC 2.7.8.7
   apoprotein + CoA => acyl carrier protein + H+ + adenosine 3,5-bismonophosphate(4-)  (cytosol)
   Genes: 525258.3.peg.525

2. 3-methyl-2-oxobutanoate hydroxymethyltransferase (MOHMT), EC 2.1.2.11
   3-methyl-2-oxobutanoate + H2O + 5,10-Methylenetetrahydrofolate => 2-Dehydropantoate + 5,6,7,8-Tetrahydrofolate  (cytosol)
   Genes: 525258.3.peg.2859

3. 2 dehydropantoate 2 reductase (DPRr)
   2-Dehydropantoate + H+ + NADPH <=> NADP+ + (R)-Pantoate  (cytosol)
   Genes: 525258.3.peg.2213 or 525258.3.peg.96

4. pantothenate synthase (PANTS), EC 6.3.2.1
   beta-alanine + ATP + (R)-Pantoate => AMP + H+ + (R)-Pantothenate + Diphosphate  (cytosol)
   Genes: 525258.3.peg.2860

5. Pantothenate Kinase (PNTK), EC 2.7.1.33
   ATP + (R)-Pantothenate => D-4-Phosphopantothenate + ADP + H+  (cytosol)
   Genes: 525258.3.peg.612

6. Phosphopantothenate-Cysteine Ligase (PPNCL3), EC 6.3.2, 6.3.2.5
   D-4-Phosphopantothenate + ATP + L-cysteine => N-((R)-4-Phosphopantothenoyl)-L-cysteine + AMP + H+ + Diphosphate  (cytosol)
   Genes: 525258.3.peg.1454

7. Phosphopantothenoylcysteine Decarboxylase (PPCDC), EC 4.1.1.36
   N-((R)-4-Phosphopantothenoyl)-L-cysteine + H+ => CO2 + Pantetheine 4-phosphate  (cytosol)
   Genes: 525258.3.peg.1454

8. Phosphopantetheine Adenylyltransferase (Ec 2.7.7.3) (PTPAT)
   ATP + H+ + Pantetheine 4-phosphate => Dephospho-CoA + Diphosphate  (cytosol)
   Genes: 525258.3.peg.1485

9. Dephospho Coenzyme A Kinase (DPCOAK), EC 2.7.1.24
   ATP + Dephospho-CoA => ADP + CoA + H+  (cytosol)
   Genes: 525258.3.peg.3254

10. (R)-4-Phosphopantothenate:L-Cysteine Ligase Ec:6.3.2.5 (r0671)
   D-4-Phosphopantothenate + CTP + L-cysteine => N-((R)-4-Phosphopantothenoyl)-L-cysteine + CMP + H+ + Diphosphate  (cytosol)
   Genes: 525258.3.peg.1454

Genes: 525258.3.peg.525, 525258.3.peg.3254, 525258.3.peg.2213, 525258.3.peg.96, 525258.3.peg.2859, 525258.3.peg.2860, 525258.3.peg.612, 525258.3.peg.1454, 525258.3.peg.1485